One subsystem of NL_bin_26_pep (JianfengLiu1/Biohydrogen_GEMs_iMeta), a genome-scale metabolic model of an organism or community that the file does not name: 67 reactions and 33 genes.
The model file names no subsystems; reactions are grouped by the subsystem or pathway that their identifiers have in BiGG, VMH, KEGG or MetaCyc, so a group may be only a fragment of its pathway.

- AMP + ATP <=> 2 ADP in the cytosol. Adenylate kinase (EC 2.7.4.3), encoded by NL_bin_26_GM001058.
- AMP + GTP <=> ADP + GDP in the cytosol. Adentylate kinase (GTP) (EC 2.7.4.10, 2.7.4.4), encoded by NL_bin_26_GM001058 or NL_bin_26_GM001682.
- AMP + ITP <=> ADP + IDP in the cytosol. Adentylate kinase (ITP), encoded by NL_bin_26_GM001058.
- ATP => CAMP + Diphosphate in the cytosol. Adenylate cyclase (EC 4.6.1.1), encoded by NL_bin_26_GM000769.
- CAMP + H2O => AMP + H+ in the cytosol. 3',5'-cyclic-nucleotide phosphodiesterase (EC 3.1.4.17, 3.1.4.53), no gene assigned.
- 2 ATP + H+ => P1,P4-Bis(5'-adenosyl) tetraphosphate + Diphosphate in the cytosol. Ap4A synthetase (EC 2.7.7), encoded by NL_bin_26_GM001427.
- P1,P4-Bis(5'-adenosyl) tetraphosphate + H2O => 2 ADP + 2 H+ in the cytosol. Ap4A hydrolase (EC 3.6.1.41), no gene assigned.
- Cytosine + H2O + H+ => Ammonium + Uracil in the cytosol. Cytosine deaminase (EC 3.5.4.1), encoded by NL_bin_26_GM001352.
- Deoxyuridine + Phosphate <=> 2-Deoxy-D-ribose 1-phosphate + Uracil in the cytosol. Deoxyuridine phosphorylase (EC 2.4.2.1, 2.4.2.2, 2.4.2.3, 2.4.2.4), encoded by NL_bin_26_GM000965 or NL_bin_26_GM001367.
- Deoxyadenosine + Phosphate <=> 2-Deoxy-D-ribose 1-phosphate + Adenine in the cytosol. Purine-nucleoside phosphorylase (Deoxyadenosine) (EC 2.4.2.1), encoded by NL_bin_26_GM000965 or NL_bin_26_GM001367.
- Deoxyguanosine + Phosphate <=> 2-Deoxy-D-ribose 1-phosphate + Guanine in the cytosol. Purine-nucleoside phosphorylase (Deoxyguanosine) (EC 2.4.2.1, 2.4.2.4), encoded by NL_bin_26_GM000965 or NL_bin_26_GM001367.
- Deoxyinosine + Phosphate <=> 2-Deoxy-D-ribose 1-phosphate + Hypoxanthine in the cytosol. Purine-nucleoside phosphorylase (Deoxyinosine) (EC 2.4.2.1, 2.4.2.4), encoded by NL_bin_26_GM000965 or NL_bin_26_GM001367.
- Hypoxanthine + 5-Phospho-alpha-D-ribose 1-diphosphate => IMP + Diphosphate in the cytosol. Hypoxanthine phosphoribosyltransferase (Hypoxanthine) (EC 2.4.2.8), encoded by NL_bin_26_GM001222.
- H2O + IMP => Inosine + Phosphate in the cytosol. 5'-nucleotidase (IMP) (EC 3.1.3.5, 3.1.3.99), encoded by NL_bin_26_GM001358.
- Inosine + Phosphate <=> Hypoxanthine + Alpha-D-Ribose 1-phosphate in the cytosol. Purine-nucleoside phosphorylase (Inosine) (EC 2.4.2.1, 2.4.2.15), encoded by NL_bin_26_GM000965 or NL_bin_26_GM001367.
- Adenosine + Phosphate <=> Adenine + Alpha-D-Ribose 1-phosphate in the cytosol. Purine-nucleoside phosphorylase (Adenosine) (EC 2.4.2.1), encoded by NL_bin_26_GM000965 or NL_bin_26_GM001367.
- Adenine + H2O + H+ => Hypoxanthine + Ammonium in the cytosol. Adenine deaminase (EC 3.5.4.2), encoded by NL_bin_26_GM001685.
- Guanosine + Phosphate <=> Guanine + Alpha-D-Ribose 1-phosphate in the cytosol. Purine-nucleoside phosphorylase (Guanosine) (EC 2.4.2.1, 2.4.2.15), encoded by NL_bin_26_GM000965 or NL_bin_26_GM001367.
- Guanine + 5-Phospho-alpha-D-ribose 1-diphosphate => GMP + Diphosphate in the cytosol. Guanine phosphoribosyltransferase (EC 2.4.2.22, 2.4.2.7, 2.4.2.8), encoded by NL_bin_26_GM001222.
- ATP + GMP <=> ADP + GDP in the cytosol. Guanylate kinase (GMP:ATP) (EC 2.7.4.8), encoded by NL_bin_26_GM001682.
- GMP + H2O => Guanosine + Phosphate in the cytosol. 5'-nucleotidase (GMP) (EC 3.1.3.5), encoded by NL_bin_26_GM001358.
- Phosphate + Xanthosine <=> Alpha-D-Ribose 1-phosphate + Xanthine in the cytosol. Purine-nucleoside phosphorylase (Xanthosine) (EC 2.4.2.-, 2.4.2.1), encoded by NL_bin_26_GM000965 or NL_bin_26_GM001367.
- 5-Phospho-alpha-D-ribose 1-diphosphate + Uracil => Diphosphate + UMP in the cytosol. Uracil phosphoribosyltransferase (EC 2.4.2.9), encoded by NL_bin_26_GM000229.
- H2O + UMP => Phosphate + Uridine in the cytosol. 5'-nucleotidase (UMP) (EC 3.1.3.5), encoded by NL_bin_26_GM001227 or NL_bin_26_GM001358.
- ATP + UMP <=> ADP + UDP in the cytosol. UMP kinase (EC 2.7.4.14, 2.7.4.22, 2.7.4.4), encoded by NL_bin_26_GM000448 or NL_bin_26_GM001148.
- ATP + CMP <=> ADP + CDP in the cytosol. Cytidylate kinase (CMP) (EC 2.7.4.14, 2.7.4.25), encoded by NL_bin_26_GM000448.
- CDP + ATP <=> ADP + CTP in the cytosol. Nucleoside-diphosphate kinase (ATP:CDP) (EC 2.7.4.6), no gene assigned.
- CTP + H2O => CDP + H+ + Phosphate in the cytosol. Nucleoside-triphosphatase (CTP) (EC 3.6.1.15, 3.6.1.5), encoded by NL_bin_26_GM001137.
- CDP + Reduced thioredoxin => DCDP + H2O + Oxidized thioredoxin in the cytosol. Ribonucleoside-diphosphate reductase (CDP) (EC 1.17.4.1), no gene assigned.
- ATP + DCMP <=> ADP + DCDP in the cytosol. Cytidylate kinase (dCMP) (EC 2.7.4.13, 2.7.4.14, 2.7.4.25), encoded by NL_bin_26_GM000448.
- CTP + Reduced thioredoxin => DCTP + H2O + Oxidized thioredoxin in the cytosol. Ribonucleoside triphosphate reductase  CTP (EC 1.17.4.2), no gene assigned.
- DCTP + H2O + H+ => DUTP + Ammonium in the cytosol. DCTP deaminase (EC 3.5.4.13), encoded by NL_bin_26_GM000421.
- DUTP + H2O => DUMP + H+ + Diphosphate in the cytosol. DUTP diphosphatase (EC 3.6.1.-, 3.6.1.23, 3.6.1.9), encoded by NL_bin_26_GM000481.
- DUMP + H2O => Deoxyuridine + Phosphate in the cytosol. 5'-nucleotidase (dUMP) (EC 3.1.3.5, 3.1.3.89), encoded by NL_bin_26_GM001227.
- ATP + Deoxyuridine => ADP + DUMP + H+ in the cytosol. Deoxyuridine kinase (ATP:Deoxyuridine) (EC 2.7.1.145, 2.7.1.21), encoded by NL_bin_26_GM000963.
- ATP + DUMP <=> ADP + DUDP C9H11N2O11P2 in the cytosol. Uridylate kinase (dUMP) (EC 2.7.4.13, 2.7.4.4, 2.7.4.9), no gene assigned.
- ATP + DAMP <=> ADP + DADP in the cytosol. Deoxyadenylate kinase (EC 2.7.4.11, 2.7.4.13, 2.7.4.3), encoded by NL_bin_26_GM001058.
- Deoxycytidine + H2O + H+ => Deoxyuridine + Ammonium in the cytosol. Deoxycytidine deaminase (EC 3.5.4.5), encoded by NL_bin_26_GM000046 or NL_bin_26_GM000421.
- ATP + DGMP <=> ADP + DGDP in the cytosol. Deoxyguanylate kinase (dGMP:ATP) (EC 2.7.4.12, 2.7.4.13, 2.7.4.8), encoded by NL_bin_26_GM001682.
- 2 GTP => Cyclic diguanosine monophosphate + 2 Diphosphate in the cytosol. Diguanylate cyclase, encoded by NL_bin_26_GM001796 or NL_bin_26_GM001813.
- GTP + H2O + H+ => Ammonium + XTP in the cytosol. GTP amine hydrolysis (spontaneous), spontaneous (no gene).
- H2O + XTP => H+ + Diphosphate + Xanthosine 5'-phosphate in the cytosol. Nucleoside triphosphate pyrophosphorylase (xtp) (EC 3.6.1.-, 3.6.1.66), encoded by NL_bin_26_GM001616.
- H2O + Xanthosine 5'-phosphate => Phosphate + Xanthosine in the cytosol. 5'-nucleotidase (XMP) (EC 3.1.3.5), encoded by NL_bin_26_GM001358.
- GTP => 3',5'-Cyclic GMP + Diphosphate in the cytosol. Guanylate cyclase (EC 4.6.1.1, 4.6.1.2), encoded by NL_bin_26_GM000769.
- 3',5'-Cyclic GMP + H2O => GMP + H+ in the cytosol. 3',5'-cyclic-nucleotide phosphodiesterase (EC 3.1.4.17, 3.1.4.35), no gene assigned.
- 5-Phosphoguanylyl(3->5)guanosine + H2O => 2 GMP + H+ in the cytosol. Linear diguanylate phosphodiesterase, no gene assigned.
- ATP + H+ + Nicotinate D-ribonucleotide <=> Deamino-NAD+ + Diphosphate in the cytosol. Nicotinate-nucleotide adenylyltransferase (EC 2.7.7.1, 2.7.7.18), encoded by NL_bin_26_GM000335.
- CMP + H2O => Cytidine + Phosphate in the cytosol. 5'-nucleotidase (CMP) (EC 3.1.3.5, 3.1.3.91), encoded by NL_bin_26_GM001358.
- Cytidine + H2O + H+ => Ammonium + Uridine in the cytosol. Cytidine deaminase (EC 3.5.4.5), encoded by NL_bin_26_GM000046.
- DAMP + H2O => Deoxyadenosine + Phosphate in the cytosol. 5'-nucleotidase (dAMP) (EC 3.1.3.5, 3.1.3.89), encoded by NL_bin_26_GM001358.
- AMP + H2O => Adenosine + Phosphate in the cytosol. 5'-nucleotidase (AMP) (EC 3.1.3.5), encoded by NL_bin_26_GM001358.
- Adenosine + ATP => ADP + AMP + H+ in the cytosol. Adenosine kinase (EC 2.7.1.20, 2.7.1.74), encoded by NL_bin_26_GM000616 or NL_bin_26_GM001058.
- DGMP + H2O => Deoxyguanosine + Phosphate in the cytosol. 5'-nucleotidase (dGMP) (EC 3.1.3.5, 3.1.3.89), encoded by NL_bin_26_GM001358.
- H2O + ITP => H+ + IDP + Phosphate in the cytosol. Nucleoside-triphosphatase (ITP) (EC 3.6.1.5), encoded by NL_bin_26_GM001137.
- GTP + H2O => GDP + H+ + Phosphate in the cytosol. Nucleoside-triphosphatase (GTP) (EC 3.6.1.15, 3.6.1.5, 3.6.5.1, 3.6.5.2, 3.6.5.3, 3.6.5.4, 3.6.5.5, 3.6.5.6), encoded by NL_bin_26_GM000066 or NL_bin_26_GM000194 or NL_bin_26_GM000857 or NL_bin_26_GM001137 or NL_bin_26_GM001185 or (NL_bin_26_GM000182 and NL_bin_26_GM001184 and NL_bin_26_GM001185).
- GTP + H2O => Guanosine + Inorganic triphosphate in the cytosol. Nucleoside triphosphate tripolyhydrolase, encoded by NL_bin_26_GM000293.
- ATP + UDP <=> ADP + UTP in the cytosol. Nucleoside-diphosphate kinase (ATP:UDP) (EC 2.7.4.6), no gene assigned.
- H2O + UTP => H+ + Diphosphate + UMP in the cytosol. Nucleoside triphosphate pyrophosphorylase (utp) (EC 3.6.1.8, 3.6.1.9), encoded by NL_bin_26_GM000938.
- ATP + Reduced thioredoxin => DATP + H2O + Oxidized thioredoxin in the cytosol. Ribonucleoside triphosphate reductase  ATP (EC 1.17.4.2), no gene assigned.
- GTP + Reduced thioredoxin => DGTP + H2O + Oxidized thioredoxin in the cytosol. Ribonucleoside triphosphate reductase  GTP (EC 1.17.4.2), no gene assigned.
- DGTP + H2O => Deoxyguanosine + Inorganic triphosphate in the cytosol. Nucleoside triphosphate tripolyhydrolase (EC 3.1.5.1), encoded by NL_bin_26_GM000293.
- Reduced thioredoxin + UDP => DUDP C9H11N2O11P2 + H2O + Oxidized thioredoxin in the cytosol. Ribonucleoside-diphosphate reductase (UDP) (EC 1.17.4.1), no gene assigned.
- ATP + DTMP <=> ADP + DTDP in the cytosol. DTMP kinase (EC 2.7.4.12, 2.7.4.13, 2.7.4.9), encoded by NL_bin_26_GM000319.
- DTDP + H+ + Phosphoenolpyruvate => DTTP + Pyruvate in the cytosol. RE2954, no gene assigned.
- DTTP + H2O => DTMP + H+ + Diphosphate in the cytosol. Nucleoside triphosphate pyrophosphorylase (dttp) (EC 3.6.1.19, 3.6.1.9), encoded by NL_bin_26_GM000938.
- DTMP + H2O => Phosphate + Thymidine in the cytosol. 5'-nucleotidase (dTMP) (EC 3.1.3.35, 3.1.3.5, 3.1.3.89), encoded by NL_bin_26_GM001227.
- ATP + Thymidine => ADP + DTMP + H+ in the cytosol. Thymidine kinase (ATP:thymidine) (EC 2.7.1.145, 2.7.1.21), encoded by NL_bin_26_GM000963.

Subsystem: Nucleotide Salvage Pathway